One subsystem of P3_C4 (Mvgnu/glyclact), a genome-scale metabolic model of an organism or community that the file does not name: 33 reactions and 54 genes.
The model file names no subsystems; reactions are grouped by the subsystem or pathway that their identifiers have in BiGG, VMH, KEGG or MetaCyc, so a group may be only a fragment of its pathway.

reaction | equation | compartment | EC | gene rule | PMID
Acetylornithine deacetylase | N2-Acetyl-L-ornithine + H2O → Acetate + Ornithine | cytosol | 3.5.1.14, 3.5.1.16 | ACBEEBDG_01328 or ACBEEBDG_02449 or ACBEEBDG_04515 | -
Ornithine cyclodeaminase | Ornithine ⇌ Ammonium + L-Proline | cytosol | 4.3.1.12 | ACBEEBDG_05812 | -
Proline oxidase  L proline  NAD | Nicotinamide adenine dinucleotide + L-Proline → 1-Pyrroline-5-carboxylate + 2 H+ + Nicotinamide adenine dinucleotide - reduced | cytosol | 1.5.1.2, 1.5.99.8 | ACBEEBDG_02749 | -
1-pyrroline-5-carboxylate dehydrogenase | 1-Pyrroline-5-carboxylate + 2 H2O + Nicotinamide adenine dinucleotide → L-Glutamate + H+ + Nicotinamide adenine dinucleotide - reduced | cytosol | 1.2.1.88, 1.5.1.12 | ACBEEBDG_04140 | -
N-acetylglutamate synthase | Acetyl-CoA + L-Glutamate → N-Acetyl-L-glutamate + Coenzyme A + H+ | cytosol | 2.3.1.1 | ACBEEBDG_01312 or ACBEEBDG_05592 or ACBEEBDG_07514 | -
Acetylglutamate kinase | N-Acetyl-L-glutamate + ATP → N-Acetyl-L-glutamyl 5-phosphate + ADP | cytosol | 2.7.2.8 | ACBEEBDG_01311 | -
N-acetyl-g-glutamyl-phosphate reductase | N-Acetyl-L-glutamate 5-semialdehyde + Nicotinamide adenine dinucleotide phosphate + Phosphate ⇌ N-Acetyl-L-glutamyl 5-phosphate + H+ + Nicotinamide adenine dinucleotide phosphate - reduced | cytosol | 1.2.1.38 | ACBEEBDG_01313 | -
Acetylornithine transaminase | N2-Acetyl-L-ornithine + 2-Oxoglutarate ⇌ N-Acetyl-L-glutamate 5-semialdehyde + L-Glutamate | cytosol | 2.6.1.11 | ACBEEBDG_01310 or ACBEEBDG_01610 or ACBEEBDG_06932 | -
Glutamate 5-kinase | ATP + L-Glutamate → ADP + L-Glutamate 5-phosphate | cytosol | 2.7.2.11 | ACBEEBDG_01576 | -
Glutamate-5-semialdehyde dehydrogenase | L-Glutamate 5-phosphate + H+ + Nicotinamide adenine dinucleotide phosphate - reduced → L-Glutamate 5-semialdehyde + Nicotinamide adenine dinucleotide phosphate + Phosphate | cytosol | 1.2.1.41 | ACBEEBDG_01575 | -
Ornithine transaminase | 2-Oxoglutarate + Ornithine ⇌ L-Glutamate 5-semialdehyde + L-Glutamate | cytosol | 2.6.1.13 | ACBEEBDG_01610 or ACBEEBDG_04872 | -
Pyrroline-5-carboxylate reductase | 1-Pyrroline-5-carboxylate + 2 H+ + Nicotinamide adenine dinucleotide phosphate - reduced → Nicotinamide adenine dinucleotide phosphate + L-Proline | cytosol | 1.5.1.2 | ACBEEBDG_01317 or ACBEEBDG_01509 or ACBEEBDG_01578 or ACBEEBDG_01718 or ACBEEBDG_02444 or ACBEEBDG_06273 | -
PROR | L-Proline ⇌ D-Proline + H+ | cytosol | - | ACBEEBDG_03786 or ACBEEBDG_06607 | -
Pyrroline-5-carboxylate reductase(nadh) | 1-Pyrroline-5-carboxylate + 2 H+ + Nicotinamide adenine dinucleotide - reduced → Nicotinamide adenine dinucleotide + L-Proline | cytosol | 1.5.1.2, 1.5.99.8 | ACBEEBDG_01718 or ACBEEBDG_02444 | -
Adenosylmethionine decarboxylase | S-Adenosyl-L-methionine + H+ → S-Adenosylmethioninamine + CO2 | cytosol | 4.1.1.50 | ACBEEBDG_03026 | -
Spermidine synthase | S-Adenosylmethioninamine + Putrescine → 5-Methylthioadenosine + H+ + Spermidine | cytosol | 2.5.1.16 | ACBEEBDG_04046 | -
Methylthioadenosine nucleosidase | 5-Methylthioadenosine + H2O → 5-Methylthio-D-ribose + Adenine | cytosol | 3.2.2.16, 3.2.2.9 | ACBEEBDG_03232 or ACBEEBDG_03379 or ACBEEBDG_03820 | -
5-methylthioribose kinase | 5-Methylthio-D-ribose + ATP → 5-Methylthio-5-deoxy-D-ribose 1-phosphate + ADP + H+ | cytosol | 2.7.1.100 | ACBEEBDG_01209 | -
5-methylthioribose-1-phosphate isomerase | 5-Methylthio-5-deoxy-D-ribose 1-phosphate ⇌ 5-Methylthio-5-deoxy-D-ribulose 1-phosphate | cytosol | 5.3.1.23 | ACBEEBDG_01208 or ACBEEBDG_04180 | -
5-Methylthio-5-deoxy-D-ribulose 1-phosphate dehydratase | 5-Methylthio-5-deoxy-D-ribulose 1-phosphate → 2,3-diketo-5-methylthio-1-phosphopentane + H2O | cytosol | 4.2.1.109 | ACBEEBDG_01216 | -
Aminopeptidase (pro-gly) | H2O + L-Prolinylglycine → Glycine + L-Proline | cytosol | - | ACBEEBDG_02836 or ACBEEBDG_05842 | -
Argininosuccinate synthase | L-Aspartate + ATP + L-Citrulline → AMP + N(omega)-(L-Arginino)succinate + H+ + Diphosphate | cytosol | 6.3.4.5 | ACBEEBDG_02977 | -
Argininosuccinate lyase | N(omega)-(L-Arginino)succinate ⇌ L-Arginine + Fumarate | cytosol | 4.3.2.1 | ACBEEBDG_02978 or ACBEEBDG_05348 | -
Arginine decarboxylase | L-Arginine + H+ → Agmatine + CO2 | cytosol | 4.1.1.19 | ACBEEBDG_01132 | -
Agmatinase | Agmatine + H2O → Putrescine + Urea | cytosol | 3.5.3.11 | ACBEEBDG_04047 | -
Putrescine Transaminase | 2-Oxoglutarate + Putrescine → 4-Aminobutanal + L-Glutamate | cytosol | 2.6.1.29, 2.6.1.82 | ACBEEBDG_00636 or ACBEEBDG_06932 | -
Aminobutyraldehyde dehydrogenase | 4-Aminobutanal + H2O + Nicotinamide adenine dinucleotide → 4-Aminobutanoate + 2 H+ + Nicotinamide adenine dinucleotide - reduced | cytosol | 1.2.1.-, 1.2.1.19, 1.2.1.3 | ACBEEBDG_05245 or ACBEEBDG_05353 or ACBEEBDG_05529 | -
4-aminobutyrate transaminase | 4-Aminobutanoate + 2-Oxoglutarate → L-Glutamate + Succinic semialdehyde | cytosol | 2.6.1.19 | ACBEEBDG_00074 or ACBEEBDG_04156 or ACBEEBDG_05456 or ACBEEBDG_06932 | -
Succinate-semialdehyde dehydrogenase (NAD) | H2O + Nicotinamide adenine dinucleotide + Succinic semialdehyde → 2 H+ + Nicotinamide adenine dinucleotide - reduced + Succinate | cytosol | 1.2.1.16, 1.2.1.24 | ACBEEBDG_00031 or ACBEEBDG_00078 or ACBEEBDG_04158 | -
Succinate-semialdehyde dehydrogenase (NADP) | H2O + Nicotinamide adenine dinucleotide phosphate + Succinic semialdehyde → 2 H+ + Nicotinamide adenine dinucleotide phosphate - reduced + Succinate | cytosol | 1.2.1.16, 1.2.1.79 | ACBEEBDG_00078 or ACBEEBDG_04158 or ACBEEBDG_05572 | -
Carbamoyl-phosphate synthase (glutamine-hydrolysing) | 2 ATP + L-Glutamine + H2O + Bicarbonate → 2 ADP + Carbamoyl phosphate + L-Glutamate + 2 H+ + Phosphate | cytosol | 6.3.5.5 | ACBEEBDG_01052 and ACBEEBDG_01053 | -
L hydroxyproline reductase  NAD | L 1 Pyrroline 3 hydroxy 5 carboxylate + 2 H+ + Nicotinamide adenine dinucleotide - reduced → Trans 4 Hydroxy L proline + Nicotinamide adenine dinucleotide | cytosol | 1.5.1.12, 1.5.1.2 | ACBEEBDG_02444 | -
L hydroxyproline reductase  NADP | L 1 Pyrroline 3 hydroxy 5 carboxylate + 2 H+ + Nicotinamide adenine dinucleotide phosphate - reduced ⇌ Trans 4 Hydroxy L proline + Nicotinamide adenine dinucleotide phosphate | cytosol | 1.5.1.12, 1.5.1.2 | ACBEEBDG_02444 | -

Genes: ACBEEBDG_00074, ACBEEBDG_04156, ACBEEBDG_05456, ACBEEBDG_06932, ACBEEBDG_05245, ACBEEBDG_05353, ACBEEBDG_05529, ACBEEBDG_01311, ACBEEBDG_01312, ACBEEBDG_05592, ACBEEBDG_07514, ACBEEBDG_01328, ACBEEBDG_02449, ACBEEBDG_04515, ACBEEBDG_01310, ACBEEBDG_01610, ACBEEBDG_03026, ACBEEBDG_04047, ACBEEBDG_01313, ACBEEBDG_02836, ACBEEBDG_05842, ACBEEBDG_01132, ACBEEBDG_02978, ACBEEBDG_05348, ACBEEBDG_02977, ACBEEBDG_01052, ACBEEBDG_01053, ACBEEBDG_01575, ACBEEBDG_01576, ACBEEBDG_02444, ACBEEBDG_01216, ACBEEBDG_03232, ACBEEBDG_03379, ACBEEBDG_03820, ACBEEBDG_01208, ACBEEBDG_04180, ACBEEBDG_01209, ACBEEBDG_05812, ACBEEBDG_04872, ACBEEBDG_04140, ACBEEBDG_01317, ACBEEBDG_01509, ACBEEBDG_01578, ACBEEBDG_01718, ACBEEBDG_06273, ACBEEBDG_02749, ACBEEBDG_03786, ACBEEBDG_06607, ACBEEBDG_00636, ACBEEBDG_04046, ACBEEBDG_00031, ACBEEBDG_00078, ACBEEBDG_04158, ACBEEBDG_05572

Subsystem: Arginine and proline metabolism